Aminoacyl-tRNA biosynthesis in Arabidopsis thaliana
Subsystem of Model Exported from COBRA Toolbox (emilpaulitz/PCM), a genome-scale metabolic model of Arabidopsis thaliana. It holds 21 reactions and 15 genes.

1. L-alanine:tRNA(Ala) ligase (AMP-forming), EC 6.1.1.7
   Adenosine 5-triphosphate + L-Alanine + tRNA(Ala) → Diphosphate, Pyrophosphate + Adenosine 5-monophosphate + L-Alanyl-tRNA  (chloroplast)
   Genes: EMB1030 [At5g22800]
   Note: Imported from aragem model, gpr from Uniprot

2. L-Cysteine:tRNA(Cys) ligase (AMP-forming), EC 6.1.1.16
   Adenosine 5-triphosphate + Cysteine + tRNA(Cys) ⇌ Diphosphate, Pyrophosphate + Adenosine 5-monophosphate + L-Cysteinyl-tRNA(Cys)  (chloroplast)
   Genes: SYCO ARATH [At2g31170]

3. L-Methionine:tRNAMet ligase (AMP-forming), EC 6.1.1.10
   Adenosine 5-triphosphate + L-Methionine + tRNA(Met) ⇌ Diphosphate, Pyrophosphate + Adenosine 5-monophosphate + L-Methionyl-tRNA  (chloroplast)
   Genes: OVA1 [At3g55400]

4. L-Isoleucine:tRNA(Ile) ligase (AMP-forming), EC 6.1.1.5
   Adenosine 5-triphosphate + L-Isoleucine + tRNA(Ile) ⇌ Diphosphate, Pyrophosphate + Adenosine 5-monophosphate + L-Isoleucyl-tRNA(Ile)  (chloroplast)
   Genes: OVA2 [At5g49030]

5. L-Valine:tRNAVal ligase (AMP-forming), EC 6.1.1.9
   Adenosine 5-triphosphate + L-Valine + tRNA(Val) ⇌ Diphosphate, Pyrophosphate + Adenosine 5-monophosphate + L-Valyl-tRNA(Val)  (chloroplast)
   Genes: EMB2247 [At5g16715]

6. L-Tryptophan -tRNA(Trp) ligase (AMP-forming), EC 6.1.1.2
   Adenosine 5-triphosphate + L-Tryptophan + tRNA(Trp) ⇌ Diphosphate, Pyrophosphate + Adenosine 5-monophosphate + L-Tryptophanyl-tRNA(Trp)  (chloroplast)
   Genes: OVA4 [At2g25840]

7. L-glutamine:tRNA(Gln) ligase (AMP-forming), EC 6.1.1.18
   Adenosine 5-triphosphate + Glutamine + tRNA(Gln) ⇌ Diphosphate, Pyrophosphate + Adenosine 5-monophosphate + Glutaminyl-tRNA  (chloroplast)

8. L-histidine:tRNA(His) ligase (AMP-forming), EC 6.1.1.21
   Adenosine 5-triphosphate + L-Histidine + tRNA(His) ⇌ Diphosphate, Pyrophosphate + Adenosine 5-monophosphate + L-Histidyl-tRNA(His)  (chloroplast)

9. L-leucine:tRNA(Leu) ligase (AMP-forming), EC 6.1.1.4
   Adenosine 5-triphosphate + L-Leucine + tRNA(Leu) ⇌ Diphosphate, Pyrophosphate + Adenosine 5-monophosphate + L-Leucyl-tRNA  (chloroplast)

10. L-phenylalanine:tRNA(Ala) ligase (AMP-forming), EC 6.1.1.20
   Adenosine 5-triphosphate + Phenylalanine + tRNA(Phe) ⇌ Diphosphate, Pyrophosphate + Adenosine 5-monophosphate + L-Phenylalanyl-tRNA(Phe)  (chloroplast)

11. L-threonine:tRNA(Thr) ligase (AMP-forming), EC 6.1.1.3
   Adenosine 5-triphosphate + L-Threonine + tRNA(Thr) ⇌ Diphosphate, Pyrophosphate + Adenosine 5-monophosphate + L-Threonyl-tRNA(Thr)  (chloroplast)

12. L-arginine:tRNA(Arg) ligase (AMP-forming), EC 6.1.1.19
   Adenosine 5-triphosphate + L-Arginine + tRNA(Arg) → Diphosphate, Pyrophosphate + Adenosine 5-monophosphate + L-Arginyl-tRNA(Arg)  (chloroplast)
   Genes: emb1027 [At4g26300]
   Note: Imported from aragem model, gpr from Uniprot

13. glycine:tRNA(Gly) ligase (AMP-forming), EC 6.1.1.14
   Adenosine 5-triphosphate + Glycine + tRNA(Gly) → Diphosphate, Pyrophosphate + Adenosine 5-monophosphate + Glycyl-tRNA(Gly)  (chloroplast)
   Genes: EDD1 [At3g48110]
   Note: Imported from aragem model, gpr from Uniprot

14. L-serine:tRNA(Ser) ligase (AMP-forming), EC 6.1.1.11
   Adenosine 5-triphosphate + Serine + tRNA(Ser) → Diphosphate, Pyrophosphate + Adenosine 5-monophosphate + L-Seryl-tRNA(Ser)  (chloroplast)
   Genes: SRS [At1g11870]
   Note: Imported from aragem model, gpr from Uniprot

15. L-lysine:tRNALys ligase (AMP-forming), EC 6.1.1.6
   Adenosine 5-triphosphate + Lysine + tRNA(Lys) → Diphosphate, Pyrophosphate + Adenosine 5-monophosphate + L-Lysyl-tRNA  (chloroplast)
   Genes: OVA5 [At3g13490]
   Note: Imported from aragem model, gpr from Uniprot

16. L-asparagine:tRNA(Asn) ligase (AMP-forming), EC 6.1.1.22
   Adenosine 5-triphosphate + L-Asparagine + tRNA(Asn) → Diphosphate, Pyrophosphate + Adenosine 5-monophosphate + L-Asparaginyl-tRNA(Asn)  (chloroplast)
   Genes: NS1 [At4g17300]
   Note: Imported from aragem model, gpr from Uniprot

17. L-aspartate:tRNA(Asp) ligase (AMP-forming), EC 6.1.1.12, 6.1.1.23
   Adenosine 5-triphosphate + Aspartate + tRNA(Asp) → Diphosphate, Pyrophosphate + Adenosine 5-monophosphate + L-Aspartyl-tRNA(Asp)  (chloroplast)
   Genes: AT4G33760 [At4g33760]
   Note: Imported from aragem model, gpr from Uniprot

18. L-tyrosine:tRNA(Tyr) ligase (AMP-forming), EC 6.1.1.1
   Adenosine 5-triphosphate + L-Tyrosine + tRNA(Tyr) → Diphosphate, Pyrophosphate + Adenosine 5-monophosphate + L-Tyrosyl-tRNA(Tyr)  (chloroplast)
   Genes: EMB2768 [At3g02660]
   Note: Imported from aragem model, gpr from Uniprot

19. L-proline:tRNA(Pro) ligase (AMP-forming), EC 6.1.1.15
   Adenosine 5-triphosphate + L-Proline + tRNA(Pro) → Diphosphate, Pyrophosphate + Adenosine 5-monophosphate + L-Prolyl-tRNA(Pro)  (chloroplast)
   Genes: OVA6 [At5g52520]
   Note: Imported from aragem model, gpr from Uniprot

20. L-glutamate:tRNA(Gln) ligase (AMP-forming), EC 6.1.1.24
   Adenosine 5-triphosphate + Glutamate + tRNA(Gln) → Diphosphate, Pyrophosphate + Adenosine 5-monophosphate + L-Glutamyl-tRNA(Gln)  (chloroplast)
   Note: Evidence and GPR from Uniprot or BRENDA

21. Glu-tRNA(Gln):L-glutamine amido-ligase (ADP-forming), EC 6.3.5.7
   H2O, water + Adenosine 5-triphosphate + Glutamine + L-Glutamyl-tRNA(Gln) → Adenosine 5-diphosphate + Orthophosphate + Glutamate + H+, proton + Glutaminyl-tRNA  (chloroplast)
   Genes: AT3G25660 [At3g25660]
   Note: Evidence and GPR from Uniprot or BRENDA